One subsystem of Liners_draftGEM_v4 (V-Varga/Vaginomics__GEMs_MCMM), a genome-scale metabolic model of an organism or community that the file does not name: 4 reactions and 2 genes.

1. ATP L methionine S adenosyltransferase, EC 2.5.1.6
   Orthophosphate + Diphosphate + S Adenosyl L methionine <-> H2O + ATP + L_Methionine  (system)
   Genes: GYK47_04440 or Liners_WP_006729004.1
   Rhea 21083; KEGG R00177
   Note: Included by getKEGGModelForOrganism (without HMMs)

2. R11550
   6 Hydroxyferuloyl CoA <-> CoA + Scopoletin  (system)
   Rhea 57863; KEGG R11550
   Note: Included by getKEGGModelForOrganism (without HMMs). Spontaneous reaction

3. R12310
   2 4 Dihydroxycinnamoyl CoA <-> CoA + Umbelliferone  (system)
   KEGG R12310
   Note: Included by getKEGGModelForOrganism (without HMMs). Spontaneous reaction

4. R12886
   3 5 Dehydroshikimate -> Gallate  (system)
   KEGG R12886
   Note: Included by getKEGGModelForOrganism (without HMMs). Spontaneous reaction

Subsystem: Biosynthesis of various plant secondary metabolites